SRR9275559.asm1 (Gibbons-Lab/2021_microbiome_course_data): Pyruvate metabolism
Organism: an organism or community that the file does not name
14 reactions and 15 genes.
The model file names no subsystems; reactions are grouped by the subsystem or pathway that their identifiers have in BiGG, VMH, KEGG or MetaCyc, so a group may be only a fragment of its pathway.

reaction | equation | compartment | EC | gene rule | PMID
Acetate kinase | Acetate + ATP <=> Acetyl phosphate + ADP | cytosol | 2.7.2.1, 2.7.2.15 | k141_12_21 or k141_56_10 | -
Phosphotransacetylase | Acetyl-CoA + Phosphate <=> Acetyl phosphate + CoA | cytosol | 2.3.1.8 | k141_56_11 | -
Alcohol dehydrogenase (L-lactaldehyde) | L-Lactaldehyde + NAD+ <=> H+ + Methylglyoxal + NADH | cytosol | 1.1.1.21, 1.1.1.6, 1.1.1.78 | k141_12_29 or k141_55_1 | -
PANO | H2O + Methylglyoxal + NAD+ => 2 H+ + NADH + Pyruvate | cytosol | - | k141_12_41 | -
D3AIBT | D-3-Amino-isobutanoate + Pyruvate <=> 2-Methyl-3-oxopropanoate + L-Alanine | cytosol | - | - | -
Pyruvate formate lyase | CoA + Pyruvate => Acetyl-CoA + Formate | cytosol | 2.3.1.54 | k141_56_36 or (k141_56_36 and k141_56_37) | -
Acetaldehyde dehydrogenase (acetylating) | Acetaldehyde + CoA + NAD+ <=> Acetyl-CoA + H+ + NADH | cytosol | 1.2.1.10 | k141_55_5 or k141_67_20 | -
Pyruvate flavodoxin oxidoreductase | CoA + Flavodoxin (oxidized) - obsolete + H+ + Pyruvate => Acetyl-CoA + CO2 + Flavodoxin (reduced) - obsolete | cytosol | 1.2.7.-, 1.2.7.1 | - | -
Aldose reductase (acetol) | Acetol cytosol + H+ + NADPH => (S)-Propane-1,2-diol + NADP+ | cytosol | - | k141_32_38 or k141_55_5 | -
D-Lactaldehyde NAD+ oxidoreductase (glutathione-formylating) | Reduced glutathione + D-Lactaldehyde + NAD+ <=> H+ + (R)-S-Lactoylglutathione + NADH | cytosol | - | k141_55_1 | -
Lactate racemase | L-Lactate <=> D-Lactate | cytosol | 5.1.2.1 | k141_32_22 | -
Sodium transport out via ABC system | ATP [cytosol] + H2O [cytosol] + Sodium [cytosol] => ADP [cytosol] + H+ [cytosol] + Sodium [extracellular space] + Phosphate [cytosol] | several | 3.6.3.15, 3.6.3.7 | k141_11_11 | -
Alcohol dehydrogenase  reverse rxn  acetaldehyde   ethanol | Acetaldehyde + H+ + NADH <=> Ethanol + NAD+ | cytosol | 1.1.1.1, 1.1.1.71 | k141_11_15 or k141_12_5 or k141_55_1 | -
Alcohol dehydrogenase (ethanol) | Ethanol + NAD+ <=> Acetaldehyde + H+ + NADH | cytosol | 1.1.1.1, 1.1.1.71 | k141_11_15 or k141_12_5 or k141_55_1 or k141_55_5 or k141_67_20 | -

Genes: k141_55_5, k141_67_20, k141_12_21, k141_56_10, k141_12_29, k141_55_1, k141_11_15, k141_12_5, k141_32_38, k141_32_22, k141_11_11, k141_12_41, k141_56_36, k141_56_37, k141_56_11